modelPP_Amylase (edkerk/pcSecYeastSpecies): Nucleotide Salvage Pathway
Organism: Komagataella phaffii GS115
17 reactions.
The model file names no subsystems; reactions are grouped by the subsystem or pathway that their identifiers have in BiGG, VMH, KEGG or MetaCyc, so a group may be only a fragment of its pathway.

- H2O + CMP → alpha-D-Ribose 5-phosphate + Cytosine in the cytoplasm. CMP nucleosidase (EC 3.2.2.10), no gene assigned.
- H2O + dGDP → H+ + Phosphate + dGMP in the cytoplasm. nucleoside-diphosphatase (dGDP) (EC 3.1.3.5, 3.6.1.6), no gene assigned.
- H2O + dGMP → Phosphate + Deoxyguanosine in the cytoplasm. 5'-nucleotidase (dGMP) (EC 3.1.3.5, 3.1.3.89), no gene assigned.
- H2O + Xanthosine 5'-phosphate → Phosphate + Xanthosine in the cytoplasm. 5'-nucleotidase (XMP) (EC 3.1.3.5), no gene assigned.
- H2O + dCMP → Phosphate + Deoxycytidine in the cytoplasm. 5'-nucleotidase (dCMP) (EC 3.1.3.5, 3.1.3.89), no gene assigned.
- H2O + AMP → Phosphate + Adenosine in the cytoplasm. 5'-nucleotidase (AMP) (EC 3.1.3.5), no gene assigned.
- Phosphate + Uridine ⇌ Uracil + alpha-D-Ribose 1-phosphate in the cytoplasm. pyrimidine-nucleoside phosphorylase (uracil) (EC 2.4.2.2, 2.4.2.3), no gene assigned.
- H2O + dAMP → Phosphate + Deoxyadenosine in the cytoplasm. 5'-nucleotidase (dAMP) (EC 3.1.3.5, 3.1.3.89), no gene assigned.
- H2O + H+ + Deoxyadenosine → Ammonium + Deoxyinosine in the cytoplasm. Deoxyadenosine deaminase (EC 3.5.4.4), no gene assigned.
- ATP + Guanosine → H+ + ADP + GMP in the cytoplasm. guanosine kinase (EC 2.7.1.73), no gene assigned.
- H2O + GMP → Phosphate + Guanosine in the cytoplasm. 5'-nucleotidase (GMP) (EC 3.1.3.5), no gene assigned.
- ATP + Inosine → H+ + ADP + IMP in the cytoplasm. insosine kinase (EC 2.7.1.73), no gene assigned.
- H2O + IMP → Phosphate + Inosine in the cytoplasm. 5'-nucleotidase (IMP) (EC 3.1.3.5, 3.1.3.99), no gene assigned.
- H2O + dTMP → Phosphate + Thymidine in the cytoplasm. 5'-nucleotidase (dTMP) (EC 3.1.3.35, 3.1.3.5, 3.1.3.89), no gene assigned.
- ATP + Thymidine → H+ + ADP + dTMP in the cytoplasm. thymidine kinase (ATP:thymidine) (EC 2.7.1.145, 2.7.1.21), no gene assigned.
- ATP + Deoxyuridine → H+ + ADP + dUMP in the cytoplasm. deoxyuridine kinase (ATP:Deoxyuridine) (EC 2.7.1.145, 2.7.1.21), no gene assigned.
- H2O + dUMP → Phosphate + Deoxyuridine in the cytoplasm. 5'-nucleotidase (dUMP) (EC 3.1.3.5, 3.1.3.89), no gene assigned.